pyridoxal 5'-phosphate biosynthesis I in an organism or community that the file does not name
Subsystem of GCA_000012845.1 (dienerlab/2026_strain_course), a genome-scale metabolic model of an organism or community that the file does not name. It holds 13 reactions and 7 genes.

1. Pyridoxamine-5'-phosphate:oxygen oxidoreductase (deaminating) (rxn00208_c0), EC 1.4.3.5
   H2O + O2 + Pyridoxamine phosphate -> H2O2 + NH3 + Pyridoxal phosphate  (cytosol)
   Genes: CP000140_1_2127
   KEGG R00277; MetaNetX MNXR103355

2. pyridoxine 5'-phosphate oxidase (anaerboic (rxn09071_c0), EC 1.4.3.5
   NAD + Pyridoxine phosphate <-> H+ + NADH + Pyridoxal phosphate  (cytosol)
   Genes: CP000140_1_2127

3. Pyridoxamine:oxygen oxidoreductase (deaminating) (rxn01251_c0), EC 1.4.3.5
   H2O + O2 + PM -> H2O2 + NH3 + Pyridoxal  (cytosol)
   Genes: CP000140_1_2127
   KEGG R01710; MetaNetX MNXR103367

4. Pyridoxine:oxygen oxidoreductase (deaminating) (rxn01252_c0), EC 1.4.3.5
   O2 + Pyridoxol -> H2O2 + Pyridoxal  (cytosol)
   Genes: CP000140_1_2127
   KEGG R01711; MetaNetX MNXR103363

5. D-erythrose 4-phosphate:NAD+ oxidoreductase (rxn01331_c0), EC 1.2.1.72
   H2O + NAD + D-Erythrose4-phosphate <-> 2 H+ + NADH + 4-Phosphoerythronate  (cytosol)
   Genes: CP000140_1_289
   KEGG R01825; MetaNetX MNXR97842

6. 4-phospho-D-erythronate:NAD+ 2-oxidoreductase (rxn02939_c0), EC 1.1.1.290
   NAD + 4-Phosphoerythronate <-> H+ + NADH + 2-Oxo-3-hydroxy-4-phosphobutanoate  (cytosol)
   Genes: CP000140_1_2845
   KEGG R04210; MetaNetX MNXR102495

7. O-Phospho-4-hydroxy-L-threonine:2-oxoglutarate aminotransferase (rxn03445_c0), EC 2.6.1.52
   2-Oxoglutarate + 4-(Phosphonooxy)-threonine <-> L-Glutamate + 2-Oxo-3-hydroxy-4-phosphobutanoate  (cytosol)
   Genes: CP000140_1_504
   KEGG R05085; MetaNetX MNXR102169

8. 3-Phosphoserine:2-oxoglutarate aminotransferase (rxn02914_c0), EC 2.6.1.52
   2-Oxoglutarate + phosphoserine <-> L-Glutamate + 3-Phosphonooxypyruvate  (cytosol)
   Genes: CP000140_1_504
   KEGG R04173; MetaNetX MNXR103225

9. 1-Deoxy-D-xylulose-5-phosphate pyruvate-lyase (carboxylating) (rxn03909_c0), EC 2.2.1.7
   Pyruvate + H+ + Glyceraldehyde3-phosphate -> CO2 + 1-deoxy-D-xylulose5-phosphate  (cytosol)
   Genes: CP000140_1_2691
   KEGG R05636; MetaNetX MNXR97831

10. pyridoxine 5'-phosphate synthase (rxn04070_c0), EC 2.6.99.2
   1-deoxy-D-xylulose5-phosphate + 3-Amino-2-oxopropyl phosphate -> H+ + 2 H2O + Phosphate + Pyridoxine phosphate  (cytosol)
   Genes: CP000140_1_1572
   KEGG R05838; MetaNetX MNXR109875

11. Pyridoxine 5-phosphate:oxygen oxidoreductase (deaminating) (rxn00209_c0), EC 1.4.3.5
   O2 + Pyridoxine phosphate -> H2O2 + Pyridoxal phosphate  (cytosol)
   Genes: CP000140_1_2127
   KEGG R00278; MetaNetX MNXR102438

12. NAD-dependent threonine 4-phosphate dehydrogenase (rxn03951_c0), EC 1.1.1.262
   NAD + 4-(Phosphonooxy)-threonine <-> H+ + NADH + 2-Amino-3-oxo-4-phosphonooxybutyrate  (cytosol)
   Genes: CP000140_1_189
   KEGG R05681; MetaNetX MNXR109761

13. 4-(phosphonooxy)threonine:NAD oxidoreductase (rxn11663_c0), EC 1.1.1.262
   NAD + 4-(Phosphonooxy)-threonine -> CO2 + NADH + 3-Amino-2-oxopropyl phosphate  (cytosol)
   Genes: CP000140_1_189
   KEGG R05837; MetaNetX MNXR109874

Genes: CP000140_1_2127, CP000140_1_289, CP000140_1_504, CP000140_1_2845, CP000140_1_2691, CP000140_1_189, CP000140_1_1572